ModelinRefCondition_ump (SystemsBioinformatics/cbmpy): Exchange and demand reactions
Organism: an organism or community that the file does not name
61 reactions.

Boundary reactions, cytosol, both ways: DNA; Cyanophycin (multi-Larginyl-poli [L--aspartic acid]) polimer (n); Growing PHB granule; N1-(alpha-D-ribosyl)-5,6-dimethylbenzimidazole.

Boundary reactions, extracellular space, both ways: Phosphate; Fe3+; potassium; Sulfate; H2O; Cu2+; Fe2+; magnesium; Bicarbonate; O2; Sodium; Mn2+; Molybdate; Nitrate; nickel; Calcium; Co2+; H+; Zinc.

Boundary reactions, extracellular space, leaves the system: L-Alanine; L-Glutamate; L-Lysine; Glycine; Ammonium; L-Malate; Succinate; Spermidine; L-Histidine; Cyanate; H2; Pyruvate; L-Leucine; Acetate; Citrate; L-Serine; L-Glutamine; butane-2,3-diol; Putrescine; L-Arginine; D-Glucose; Fumarate; L-Proline; Ethanol; Urea; D-Fructose; CO2; Carbon monoxide; Sucrose; 2-Oxoglutarate; 2-(beta-D-Glucosyl)-sn-glycerol.

Boundary reactions, cytosol, leaves the system: UMP; Glycogen; 5-Methylthio-5-deoxy-D-ribulose 1-phosphate; PHB granule; DNA 5-methylcytosine; Cyanophycin (multi-Larginyl-poli [L--aspartic acid]) polimer (n+2).

Boundary reactions, extracellular space, enters the system: Photon.